Metabolic pathways - Nitrosomonas europaea (part 3 of 6)
KEGG pathway neu01100
Organism: Nitrosomonas europaea (Prokaryotes > Bacteria > Betaproteobacteria > Nitrosomonas)
Derived from the reference map by orthology, which does not show that the pathway is active here.

NAD biosynthesis, aspartate => quinolinate => NAD (module M00115, complete in this genome)
(4) Nicotinate D-ribonucleotide <=> Deamino-NAD+. ATP + Nicotinate D-ribonucleotide <=> Diphosphate + Deamino-NAD+ (R03005, EC 2.7.7.18). Catalysed by nicotinate-nucleotide adenylyltransferase: nadD (NE0359).
(5) Deamino-NAD+ <=> NAD+. ATP + Deamino-NAD+ + L-Glutamine + H2O <=> AMP + Diphosphate + NAD+ + L-Glutamate (R00257, EC 6.3.5.1). Catalysed by NAD+ synthase (glutamine-hydrolysing): nadE (NE1896).

Coenzyme A biosynthesis, pantothenate => CoA (module M00120, complete in this genome)
(1) Pantothenate <=> D-4'-Phosphopantothenate. ATP + Pantothenate <=> ADP + D-4'-Phosphopantothenate (R03018, EC 2.7.1.33). Catalysed by type III pantothenate kinase: birA (NE2459).
(2) D-4'-Phosphopantothenate <=> (R)-4'-Phosphopantothenoyl-L-cysteine. CTP + D-4'-Phosphopantothenate + L-Cysteine <=> CMP + Diphosphate + (R)-4'-Phosphopantothenoyl-L-cysteine (R04231, EC 6.3.2.5). Catalysed by phosphopantothenoylcysteine decarboxylase / phosphopantothenate---cysteine ligase: dfp (NE1463).
(3) (R)-4'-Phosphopantothenoyl-L-cysteine <=> Pantetheine 4'-phosphate. (R)-4'-Phosphopantothenoyl-L-cysteine <=> Pantetheine 4'-phosphate + CO2 (R03269, EC 4.1.1.36). Catalysed by phosphopantothenoylcysteine decarboxylase / phosphopantothenate---cysteine ligase: dfp.
(4) Pantetheine 4'-phosphate <=> Dephospho-CoA. ATP + Pantetheine 4'-phosphate <=> Diphosphate + Dephospho-CoA (R03035, EC 2.7.7.3). Catalysed by pantetheine-phosphate adenylyltransferase: coaD (NE0968).
(5) Dephospho-CoA <=> CoA. ATP + Dephospho-CoA <=> ADP + CoA (R00130, EC 2.7.1.24). Catalysed by dephospho-CoA kinase: NE0598.

Biotin biosynthesis, pimeloyl-ACP/CoA => biotin (module M00123, complete in this genome)
(1) Pimeloyl-[acyl-carrier protein] <=> 8-Amino-7-oxononanoate. Pimeloyl-[acyl-carrier protein] + L-Alanine <=> 8-Amino-7-oxononanoate + Acyl-carrier protein + CO2 (R10124, EC 2.3.1.47). Catalysed by 8-amino-7-oxononanoate synthase: rkpG (NE1388), NE1655, bioF (NE2299).
(2) New starting compound: Pimeloyl-CoA <=> 8-Amino-7-oxononanoate. Pimeloyl-CoA + L-Alanine <=> 8-Amino-7-oxononanoate + CoA + CO2 (R03210, EC 2.3.1.47). Catalysed by 8-amino-7-oxononanoate synthase: rkpG, NE1655, bioF.
(3) 8-Amino-7-oxononanoate <=> 7,8-Diaminononanoate. S-Adenosyl-L-methionine + 8-Amino-7-oxononanoate <=> S-Adenosyl-4-methylthio-2-oxobutanoate + 7,8-Diaminononanoate (R03231, EC 2.6.1.62). Catalysed by adenosylmethionine---8-amino-7-oxononanoate aminotransferase: bioA (NE0026).
(4) 7,8-Diaminononanoate <=> Dethiobiotin. ATP + 7,8-Diaminononanoate + CO2 <=> ADP + Orthophosphate + Dethiobiotin (R03182, EC 6.3.3.3). Catalysed by dethiobiotin synthetase: bioD (NE2296).
(5) Dethiobiotin <=> Biotin. Dethiobiotin + Sulfur donor + 2 S-Adenosyl-L-methionine + 2 e- + 2 H+ <=> Biotin + 2 L-Methionine + 2 5'-Deoxyadenosine (R01078, EC 2.8.1.6). Catalysed by biotin synthase: bioB (NE2300).

Adenine ribonucleotide biosynthesis, IMP => ADP,ATP (module M00049, complete in this genome)
(1) IMP <=> N6-(1,2-Dicarboxyethyl)-AMP. GTP + IMP + L-Aspartate <=> GDP + Orthophosphate + N6-(1,2-Dicarboxyethyl)-AMP (R01135, EC 6.3.4.4). Catalysed by adenylosuccinate synthase: purA (NE1281).
(2) N6-(1,2-Dicarboxyethyl)-AMP <=> AMP. N6-(1,2-Dicarboxyethyl)-AMP <=> Fumarate + AMP (R01083, EC 4.3.2.2). Catalysed by adenylosuccinate lyase: NE1951.
(3) AMP <=> ADP. ATP + AMP <=> 2 ADP (R00127, EC 2.7.4.3). Catalysed by adenylate kinase: adk (NE1933).
(4) ADP <=> ATP. ATP + NDP <=> ADP + Nucleoside triphosphate (R00331, EC 2.7.4.6). Catalysed by nucleoside-diphosphate kinase: ndk.

Glycine cleavage system (module M00621, complete in this genome)
(1) Glycine + Lipoylprotein <=> [Protein]-S8-aminomethyldihydrolipoyllysine + CO2 (R03425, EC 1.4.4.2). Catalysed by glycine cleavage system P protein (glycine dehydrogenase) subunit 1: NE0609; glycine cleavage system P protein (glycine dehydrogenase) subunit 2: NE0610.
(2) [Protein]-S8-aminomethyldihydrolipoyllysine + Tetrahydrofolate <=> Dihydrolipoylprotein + 5,10-Methylenetetrahydrofolate + Ammonia (R04125, EC 2.1.2.10). Catalysed by glycine cleavage system T protein (aminomethyltransferase): gcvT (NE0607).
(3) Dihydrolipoylprotein <=> Lipoylprotein. Dihydrolipoylprotein + NAD+ <=> Lipoylprotein + NADH + H+ (R03815, EC 1.8.1.4). Catalysed by dihydrolipoyl dehydrogenase: NE0774, NE2157, lpdA3.
(4) From the substrate of step 2: Glycine + Tetrahydrofolate <=> Ammonia + 5,10-Methylenetetrahydrofolate. Glycine + Tetrahydrofolate + NAD+ <=> 5,10-Methylenetetrahydrofolate + Ammonia + CO2 + NADH + H+ (R01221, EC 1.4.1.27). Catalysed by glycine cleavage system P protein (glycine dehydrogenase) subunit 1: NE0609; glycine cleavage system P protein (glycine dehydrogenase) subunit 2: NE0610; dihydrolipoyl dehydrogenase: NE0774, NE2157, lpdA3; glycine cleavage system T protein (aminomethyltransferase): gcvT; glycine cleavage system H protein: gcvH1 (NE0608).

Leucine biosynthesis, 2-oxoisovalerate => 2-oxoisocaproate (module M00432, complete in this genome)
(1) 3-Methyl-2-oxobutanoic acid + Acetyl-CoA <=> alpha-Isopropylmalate. alpha-Isopropylmalate + CoA <=> Acetyl-CoA + 3-Methyl-2-oxobutanoic acid + H2O (R01213, EC 2.3.3.13). Catalysed by 2-isopropylmalate synthase: leuA1 (NE1320).
(2) alpha-Isopropylmalate => (2R,3S)-3-Isopropylmalate. alpha-Isopropylmalate <=> 2-Isopropylmaleate + H2O (R03968, EC 4.2.1.33). Catalysed by 3-isopropylmalate/(R)-2-methylmalate dehydratase large subunit: leuC (NE0685); 3-isopropylmalate/(R)-2-methylmalate dehydratase small subunit: leuD (NE0687). Then: (2R,3S)-3-Isopropylmalate <=> 2-Isopropylmaleate + H2O (R04001, EC 4.2.1.33). Catalysed by 3-isopropylmalate/(R)-2-methylmalate dehydratase large subunit: leuC; 3-isopropylmalate/(R)-2-methylmalate dehydratase small subunit: leuD.
(3) (2R,3S)-3-Isopropylmalate <=> 4-Methyl-2-oxopentanoate. (2R,3S)-3-Isopropylmalate + NAD+ <=> (2S)-2-Isopropyl-3-oxosuccinate + NADH + H+ (R04426, EC 1.1.1.85). Catalysed by 3-isopropylmalate dehydrogenase: leuB (NE0688). Then: 4-Methyl-2-oxopentanoate + CO2 <=> (2S)-2-Isopropyl-3-oxosuccinate (R01652). Non-enzymatic.

Fatty acid biosynthesis, initiation (module M00082, complete in this genome)
(1) Acetyl-CoA <=> Malonyl-CoA. ATP + Acetyl-CoA + HCO3- <=> ADP + Orthophosphate + Malonyl-CoA (R00742, EC 6.4.1.2). Catalysed by acetyl-CoA carboxylase, biotin carboxylase subunit: accC1 (NE0653); acetyl-CoA carboxylase carboxyl transferase subunit alpha: accA (NE1021); acetyl-CoA carboxylase carboxyl transferase subunit beta: accD (NE0695); acetyl-CoA carboxylase biotin carboxyl carrier protein: accB1 (NE0652).
(2) Malonyl-CoA <=> Malonyl-[acyl-carrier protein]. Malonyl-CoA + Acyl-carrier protein <=> CoA + Malonyl-[acyl-carrier protein] (R01626, EC 2.3.1.39). Catalysed by [acyl-carrier-protein] S-malonyltransferase: fabD (NE1647).
(3) From the substrate of step 1: Acetyl-CoA <=> Acetyl-[acyl-carrier protein]. Reaction R01624. No gene is listed for this step.
(4) Acetyl-[acyl-carrier protein] + Malonyl-[acyl-carrier protein] <=> Acetoacetyl-[acp]. Reaction R04355 (fabF1), as in step 1 of module M00083.
* Alternative to steps 3-4: Acetyl-CoA + Malonyl-[acyl-carrier protein] <=> Acetoacetyl-[acp]. Acetyl-CoA + Malonyl-[acyl-carrier protein] <=> Acetoacetyl-[acp] + CoA + CO2 (R10707, EC 2.3.1.180). Catalysed by 3-oxoacyl-[acyl-carrier-protein] synthase III: fabH (NE1646).

dTDP-L-Rha biosynthesis, Glc-1P => dTDP-L-Rha (module M00793, complete in this genome)
(1) D-Glucose 1-phosphate <=> dTDP-glucose. dTTP + D-Glucose 1-phosphate <=> Diphosphate + dTDP-glucose (R02328, EC 2.7.7.24). Catalysed by glucose-1-phosphate thymidylyltransferase: rmlA (NE0677).
(2) dTDP-glucose <=> dTDP-4-oxo-6-deoxy-D-glucose. dTDP-glucose <=> dTDP-4-oxo-6-deoxy-D-glucose + H2O (R06513, EC 4.2.1.46). Catalysed by dTDP-glucose 4,6-dehydratase: rmlB (NE0469).
(3) dTDP-4-oxo-6-deoxy-D-glucose <=> dTDP-4-dehydro-beta-L-rhamnose (R06514, EC 5.1.3.13). Catalysed by dTDP-4-dehydrorhamnose 3,5-epimerase: rmlC (NE0678).
(4) dTDP-4-dehydro-beta-L-rhamnose <=> dTDP-L-rhamnose. dTDP-L-rhamnose + NADP+ <=> dTDP-4-dehydro-beta-L-rhamnose + NADPH + H+ (R02777, EC 1.1.1.133). Catalysed by dTDP-4-dehydrorhamnose reductase: rfbD (NE1023).

Glycogen biosynthesis, glucose-1P => glycogen/starch (module M00854, complete in this genome)
(1) D-Glucose 1-phosphate <=> UDP-glucose. UTP + D-Glucose 1-phosphate <=> Diphosphate + UDP-glucose (R00289, EC 2.7.7.9). Catalysed by UTP--glucose-1-phosphate uridylyltransferase: galU1 (NE1382).
(2) UDP-glucose <=> Amylose. Reaction R00292. No gene is listed for this step.
(3) From the substrate of step 1: D-Glucose 1-phosphate <=> ADP-glucose. ATP + D-Glucose 1-phosphate <=> Diphosphate + ADP-glucose (R00948, EC 2.7.7.27). Catalysed by glucose-1-phosphate adenylyltransferase: NE2030.
(4) ADP-glucose <=> Amylose. ADP-glucose + Amylose <=> ADP + Amylose (R02421, EC 2.4.1.21). Catalysed by starch synthase: glgA1 (NE2264).
(5) Amylose <=> Starch (R02110, EC 2.4.1.18). Catalysed by 1,4-alpha-glucan branching enzyme: glgB (NE2029).

Lipoic acid biosynthesis, plants and bacteria, octanoyl-ACP => dihydrolipoyl-E2/H (module M00881, complete in this genome)
(1) Octanoyl-[acp] <=> [Lipoyl-carrier protein E2]-N6-octanoyl-L-lysine. Octanoyl-[acp] + Lipoyl-carrier protein E2 <=> [Lipoyl-carrier protein E2]-N6-octanoyl-L-lysine + Acyl-carrier protein (R12427, EC 2.3.1.181). Catalysed by lipoyl(octanoyl) transferase: lipB (NE1488).
(2) [Lipoyl-carrier protein E2]-N6-octanoyl-L-lysine <=> Enzyme N6-(dihydrolipoyl)lysine. [Lipoyl-carrier protein E2]-N6-octanoyl-L-lysine + [Fe-S] cluster scaffold protein carrying a [4Fe-4S]2+ cluster + 2 S-Adenosyl-L-methionine + 2 Reduced [2Fe-2S] ferredoxin + 8 H+ <=> Enzyme N6-(dihydrolipoyl)lysine + [Fe-S] cluster scaffold protein + 2 Hydrogen sulfide + 4 Fe2+ + 2 L-Methionine + 2 5'-Deoxyadenosine + 2 Oxidized [2Fe-2S] ferredoxin (R12423, EC 2.8.1.8). Catalysed by lipoyl synthase: lipA (NE1489).
(3) From the substrate of step 1: Octanoyl-[acp] <=> [Glycine cleavage system H]-N6-octanoyl-L-lysine. Octanoyl-[acp] + Glycine cleavage system H <=> [Glycine cleavage system H]-N6-octanoyl-L-lysine + Acyl-carrier protein (R12428, EC 2.3.1.181). Catalysed by lipoyl(octanoyl) transferase: lipB.
(4) [Glycine cleavage system H]-N6-octanoyl-L-lysine <=> Dihydrolipoylprotein. [Glycine cleavage system H]-N6-octanoyl-L-lysine + [Fe-S] cluster scaffold protein carrying a [4Fe-4S]2+ cluster + 2 S-Adenosyl-L-methionine + 2 Reduced [2Fe-2S] ferredoxin + 8 H+ <=> Dihydrolipoylprotein + [Fe-S] cluster scaffold protein + 2 Hydrogen sulfide + 4 Fe2+ + 2 L-Methionine + 2 5'-Deoxyadenosine + 2 Oxidized [2Fe-2S] ferredoxin (R12424, EC 2.8.1.8). Catalysed by lipoyl synthase: lipA.

UDP-MurNAc biosynthesis, anhMurNAc => UDP-MurNAc (module M00996, complete in this genome)
(1) 1,6-Anhydro-N-acetyl-beta-muramate <=> N-Acetylmuramic acid 6-phosphate. ATP + 1,6-Anhydro-N-acetyl-beta-muramate + H2O <=> ADP + N-Acetylmuramic acid 6-phosphate (R12755, EC 2.7.1.170). Catalysed by anhydro-N-acetylmuramic acid kinase: NE1429.
(2) N-Acetylmuramic acid 6-phosphate <=> N-Acetylmuramate. N-Acetylmuramic acid 6-phosphate + H2O <=> N-Acetylmuramate + Orthophosphate (R11785, EC 3.1.3.105). Catalysed by N-acetyl-D-muramate 6-phosphate phosphatase: NE2546.
(3) N-Acetylmuramate <=> N-Acetylmuramic acid alpha-1-phosphate. N-Acetylmuramate + ATP <=> N-Acetylmuramic acid alpha-1-phosphate + ADP (R11024, EC 2.7.1.221). Catalysed by N-acetylmuramate 1-kinase: NE0191.
(4) N-Acetylmuramic acid alpha-1-phosphate <=> UDP-N-acetylmuramate. N-Acetylmuramic acid alpha-1-phosphate + UTP <=> UDP-N-acetylmuramate + Diphosphate (R11025, EC 2.7.7.99). Catalysed by N-acetyl-alpha-D-muramate 1-phosphate uridylyltransferase: NE0190.

Serine biosynthesis, glycerate-3P => serine (module M00020, complete in this genome)
(1) 3-Phospho-D-glycerate <=> 3-Phosphonooxypyruvate. 3-Phospho-D-glycerate + NAD+ <=> 3-Phosphonooxypyruvate + NADH + H+ (R01513, EC 1.1.1.95). Catalysed by D-3-phosphoglycerate dehydrogenase / 2-oxoglutarate reductase: NE0334, serA (NE1688).
(2) 3-Phosphonooxypyruvate <=> O-Phospho-L-serine. O-Phospho-L-serine + 2-Oxoglutarate <=> 3-Phosphonooxypyruvate + L-Glutamate (R04173, EC 2.6.1.52). Catalysed by phosphoserine aminotransferase: serC (NE0333).
(3) O-Phospho-L-serine <=> L-Serine. O-Phospho-L-serine + H2O <=> L-Serine + Orthophosphate (R00582, EC 3.1.3.3). Catalysed by phosphoserine phosphatase: serB (NE0439).

Proline biosynthesis, glutamate => proline (module M00015, complete in this genome)
(1) L-Glutamate <=> L-Glutamyl 5-phosphate. ATP + L-Glutamate <=> ADP + L-Glutamyl 5-phosphate (R00239, EC 2.7.2.11). Catalysed by glutamate 5-kinase: proB (NE1290).
(2) L-Glutamyl 5-phosphate <=> L-Glutamate 5-semialdehyde. L-Glutamate 5-semialdehyde + Orthophosphate + NADP+ <=> L-Glutamyl 5-phosphate + NADPH + H+ (R03313, EC 1.2.1.41). Catalysed by glutamate-5-semialdehyde dehydrogenase: proA (NE2158).
(3) L-Glutamate 5-semialdehyde <=> (S)-1-Pyrroline-5-carboxylate. L-Glutamate 5-semialdehyde <=> (S)-1-Pyrroline-5-carboxylate + H2O (R03314). Non-enzymatic.
(4) (S)-1-Pyrroline-5-carboxylate <=> L-Proline. L-Proline + NADP+ <=> (S)-1-Pyrroline-5-carboxylate + NADPH + H+ (R01251, EC 1.5.1.2). Catalysed by pyrroline-5-carboxylate reductase: proC (NE0393).

Phosphatidylethanolamine (PE) biosynthesis, PA => PS => PE (module M00093, complete in this genome)
(1) Phosphatidate <=> CDP-diacylglycerol. CTP + Phosphatidate <=> Diphosphate + CDP-diacylglycerol (R01799, EC 2.7.7.41). Catalysed by phosphatidate cytidylyltransferase: cdsA (NE1713).
(2) CDP-diacylglycerol <=> Phosphatidylserine. CDP-diacylglycerol + L-Serine <=> CMP + Phosphatidylserine (R01800, EC 2.7.8.8). Catalysed by CDP-diacylglycerol---serine O-phosphatidyltransferase: pssA (NE1321).
(3) Phosphatidylserine <=> Phosphatidylethanolamine. Phosphatidylserine <=> Phosphatidylethanolamine + CO2 (R02055, EC 4.1.1.65). Catalysed by phosphatidylserine decarboxylase: psd (NE1322).

Arginine biosynthesis, ornithine => arginine (module M00844, complete in this genome)
(1) Carbamoyl phosphate + L-Ornithine <=> L-Citrulline. Carbamoyl phosphate + L-Ornithine <=> Orthophosphate + L-Citrulline (R01398, EC 2.1.3.3). Catalysed by ornithine carbamoyltransferase: argF (NE1438).
(2) L-Citrulline + L-Aspartate <=> N-(L-Arginino)succinate. ATP + L-Citrulline + L-Aspartate <=> AMP + Diphosphate + N-(L-Arginino)succinate (R01954, EC 6.3.4.5). Catalysed by argininosuccinate synthase: argG (NE1437).
(3) N-(L-Arginino)succinate <=> L-Arginine + Fumarate. N-(L-Arginino)succinate <=> Fumarate + L-Arginine (R01086, EC 4.3.2.1). Catalysed by argininosuccinate lyase: argH (NE1854).

UDP-QuiNAc biosynthesis, UDP-GlcNAc => UDP-QuiNAc (module M01009, complete in this genome)
(1) UDP-N-acetyl-alpha-D-glucosamine <=> UDP-2-acetamido-4-dehydro-2,6-dideoxyglucose. UDP-N-acetyl-alpha-D-glucosamine <=> UDP-2-acetamido-4-dehydro-2,6-dideoxyglucose + H2O (R10266, EC 4.2.1.135). Catalysed by UDP-N-acetylglucosamine 4,6-dehydratase: wbpM (NE0502).
(2) UDP-2-acetamido-4-dehydro-2,6-dideoxyglucose <=> UDP-2-acetamido-2,6-dideoxy-alpha-D-glucose. UDP-2-acetamido-4-dehydro-2,6-dideoxyglucose + NADPH + H+ <=> UDP-2-acetamido-2,6-dideoxy-alpha-D-glucose + NADP+ (R12556, EC 1.1.1.426). Catalysed by UDP-N-acetyl-alpha-D-quinovosamine dehydrogenase: NE0500. Alternatively: UDP-2-acetamido-4-dehydro-2,6-dideoxyglucose + NADH + H+ <=> UDP-2-acetamido-2,6-dideoxy-alpha-D-glucose + NAD+ (R12760, EC 1.1.1.426). Catalysed by UDP-N-acetyl-alpha-D-quinovosamine dehydrogenase: NE0500.

GDP-Man biosynthesis, Fru-6P => GDP-Man (module M01000, complete in this genome)
(1) D-Fructose 6-phosphate <=> D-Mannose 6-phosphate. D-Mannose 6-phosphate <=> D-Fructose 6-phosphate (R00772, EC 5.3.1.8). Catalysed by mannose-1-phosphate guanylyltransferase / mannose-6-phosphate isomerase: NE2250.
(2) D-Mannose 6-phosphate <=> D-Mannose 1-phosphate (R01818, EC 5.4.2.8). Catalysed by phosphomannomutase / phosphoglucomutase: NE1895.
(3) D-Mannose 1-phosphate <=> GDP-mannose. GTP + D-Mannose 1-phosphate <=> Diphosphate + GDP-mannose (R00885, EC 2.7.7.13). Catalysed by mannose-1-phosphate guanylyltransferase / mannose-6-phosphate isomerase: NE2250.

Glutathione biosynthesis, glutamate => glutathione (module M00118, complete in this genome)
(1) L-Glutamate <=> gamma-L-Glutamyl-L-cysteine. ATP + L-Glutamate + L-Cysteine <=> ADP + Orthophosphate + gamma-L-Glutamyl-L-cysteine (R00894, EC 6.3.2.2). Catalysed by glutamate---cysteine ligase: NE1294.
(2) gamma-L-Glutamyl-L-cysteine <=> Glutathione. ATP + gamma-L-Glutamyl-L-cysteine + Glycine <=> ADP + Orthophosphate + Glutathione (R00497, EC 6.3.2.3). Catalysed by glutathione synthase: gshB (NE1295).

Nitrification, ammonia => nitrite (module M00528, complete in this genome)
(1) Ammonia <=> Hydroxylamine. Ammonia + Oxygen + Ubiquinol <=> Hydroxylamine + H2O + Ubiquinone (R00148, EC 1.14.99.39). Catalysed by methane/ammonia monooxygenase subunit B: amoB1 (NE0943), amoB2 (NE2062); methane/ammonia monooxygenase subunit C: amoC1 (NE0945), amoC3 (NE1411), amoC2 (NE2064).
(2) Hydroxylamine <=> Nitrite. Hydroxylamine + H2O + 4 Ferricytochrome c <=> Nitrite + 4 Ferrocytochrome c + 5 H+ (R10164, EC 1.7.2.6). Catalysed by hydroxylamine dehydrogenase: hao2 (NE0962), hao1 (NE2044), hao3 (NE2339).

Phosphate acetyltransferase-acetate kinase pathway, acetyl-CoA => acetate (module M00579, complete in this genome)
(1) Acetyl-CoA <=> Acetyl phosphate. Acetyl-CoA + Orthophosphate <=> CoA + Acetyl phosphate (R00230, EC 2.3.1.8). Catalysed by phosphate acetyltransferase: pta (NE0298).
(2) Acetyl phosphate <=> Acetate. ATP + Acetate <=> ADP + Acetyl phosphate (R00315, EC 2.7.2.1). Catalysed by acetate kinase: ackA2 (NE2134).

UDP-GlcA/GalA biosynthesis, UDP-Glc => UDP-GlcA => UDP-GalA (module M00999, complete in this genome)
(1) UDP-glucose <=> UDP-glucuronate. UDP-glucose + H2O + 2 NAD+ <=> UDP-glucuronate + 2 NADH + 2 H+ (R00286, EC 1.1.1.22). Catalysed by UDPglucose 6-dehydrogenase: udg (NE1343).
(2) UDP-glucuronate <=> UDP-D-galacturonate (R01385, EC 5.1.3.6). Catalysed by UDP-glucuronate 4-epimerase: NE2277.

beta-Oxidation (module M00087, partly present)
(1) Palmitoyl-CoA <=> trans-Hexadec-2-enoyl-CoA. Palmitoyl-CoA + FAD <=> trans-Hexadec-2-enoyl-CoA + FADH2 (R01279, EC 1.3.8.7, 1.3.99.-). Catalysed by acyl-CoA dehydrogenase: fadE1 (NE2348); acyl-CoA dehydrogenase: NE1548.
(2) trans-Hexadec-2-enoyl-CoA <=> (S)-3-Hydroxyhexadecanoyl-CoA. Reaction R04738. No gene is listed for this step.
(3) (S)-3-Hydroxyhexadecanoyl-CoA <=> 3-Oxopalmitoyl-CoA. (S)-3-Hydroxyhexadecanoyl-CoA + NAD+ <=> 3-Oxopalmitoyl-CoA + NADH + H+ (R04737, EC 1.1.1.35). Catalysed by 3-hydroxyacyl-CoA dehydrogenase: NE1528.
(4) 3-Oxopalmitoyl-CoA <=> Tetradecanoyl-CoA + Acetyl-CoA. Tetradecanoyl-CoA + Acetyl-CoA <=> CoA + 3-Oxopalmitoyl-CoA (R03991, EC 2.3.1.16). Catalysed by acetyl-CoA acyltransferase: NE1527.
(5) Tetradecanoyl-CoA <=> trans-Tetradec-2-enoyl-CoA. Tetradecanoyl-CoA + FAD <=> trans-Tetradec-2-enoyl-CoA + FADH2 (R03990, EC 1.3.8.7, 1.3.99.-). Catalysed by acyl-CoA dehydrogenase: fadE1; acyl-CoA dehydrogenase: NE1548.
(6) trans-Tetradec-2-enoyl-CoA <=> (S)-3-Hydroxytetradecanoyl-CoA. Reaction R04740. No gene is listed for this step.
(7) (S)-3-Hydroxytetradecanoyl-CoA <=> 3-Oxotetradecanoyl-CoA. (S)-3-Hydroxytetradecanoyl-CoA + NAD+ <=> 3-Oxotetradecanoyl-CoA + NADH (R04739, EC 1.1.1.35). Catalysed by 3-hydroxyacyl-CoA dehydrogenase: NE1528.
(8) 3-Oxotetradecanoyl-CoA <=> Lauroyl-CoA + Acetyl-CoA. Lauroyl-CoA + Acetyl-CoA <=> CoA + 3-Oxotetradecanoyl-CoA (R03858, EC 2.3.1.16). Catalysed by acetyl-CoA acyltransferase: NE1527.
(9) Lauroyl-CoA <=> 2-trans-Dodecenoyl-CoA. Lauroyl-CoA + FAD <=> 2-trans-Dodecenoyl-CoA + FADH2 (R03857, EC 1.3.8.7, 1.3.99.-). Catalysed by acyl-CoA dehydrogenase: fadE1; acyl-CoA dehydrogenase: NE1548.
(10) 2-trans-Dodecenoyl-CoA <=> (S)-3-Hydroxydodecanoyl-CoA. Reaction R04170. No gene is listed for this step.
(11) (S)-3-Hydroxydodecanoyl-CoA <=> 3-Oxododecanoyl-CoA. (S)-3-Hydroxydodecanoyl-CoA + NAD+ <=> 3-Oxododecanoyl-CoA + NADH + H+ (R04741, EC 1.1.1.35). Catalysed by 3-hydroxyacyl-CoA dehydrogenase: NE1528.
(12) 3-Oxododecanoyl-CoA <=> Decanoyl-CoA + Acetyl-CoA. Decanoyl-CoA + Acetyl-CoA <=> CoA + 3-Oxododecanoyl-CoA (R04742, EC 2.3.1.16). Catalysed by acetyl-CoA acyltransferase: NE1527.
(13) Decanoyl-CoA <=> trans-Dec-2-enoyl-CoA. Decanoyl-CoA + FAD <=> trans-Dec-2-enoyl-CoA + FADH2 (R04754, EC 1.3.8.7, 1.3.99.-). Catalysed by acyl-CoA dehydrogenase: fadE1; acyl-CoA dehydrogenase: NE1548.
(14) trans-Dec-2-enoyl-CoA <=> (S)-Hydroxydecanoyl-CoA. Reaction R04744. No gene is listed for this step.
(15) (S)-Hydroxydecanoyl-CoA <=> 3-Oxodecanoyl-CoA. (S)-Hydroxydecanoyl-CoA + NAD+ <=> 3-Oxodecanoyl-CoA + NADH + H+ (R04743, EC 1.1.1.35). Catalysed by 3-hydroxyacyl-CoA dehydrogenase: NE1528.
(16) 3-Oxodecanoyl-CoA <=> Octanoyl-CoA + Acetyl-CoA. Octanoyl-CoA + Acetyl-CoA <=> CoA + 3-Oxodecanoyl-CoA (R03778, EC 2.3.1.16). Catalysed by acetyl-CoA acyltransferase: NE1527.
(17) Octanoyl-CoA <=> trans-Oct-2-enoyl-CoA. Octanoyl-CoA + FAD <=> trans-Oct-2-enoyl-CoA + FADH2 (R03777, EC 1.3.8.7, 1.3.99.-). Catalysed by acyl-CoA dehydrogenase: fadE1; acyl-CoA dehydrogenase: NE1548.
(18) trans-Oct-2-enoyl-CoA <=> (S)-3-Hydroxyoctanoyl-CoA. Reaction R04746. No gene is listed for this step.
(19) (S)-3-Hydroxyoctanoyl-CoA <=> 3-Oxooctanoyl-CoA. (S)-3-Hydroxyoctanoyl-CoA + NAD+ <=> 3-Oxooctanoyl-CoA + NADH + H+ (R04745, EC 1.1.1.35). Catalysed by 3-hydroxyacyl-CoA dehydrogenase: NE1528.
(20) 3-Oxooctanoyl-CoA <=> Hexanoyl-CoA + Acetyl-CoA. Hexanoyl-CoA + Acetyl-CoA <=> CoA + 3-Oxooctanoyl-CoA (R04747, EC 2.3.1.16). Catalysed by acetyl-CoA acyltransferase: NE1527.
(21) Hexanoyl-CoA <=> trans-Hex-2-enoyl-CoA. Hexanoyl-CoA + FAD <=> trans-Hex-2-enoyl-CoA + FADH2 (R04751, EC 1.3.8.7, 1.3.99.-). Catalysed by acyl-CoA dehydrogenase: fadE1; acyl-CoA dehydrogenase: NE1548.
(22) trans-Hex-2-enoyl-CoA <=> (S)-Hydroxyhexanoyl-CoA. Reaction R04749. No gene is listed for this step.
(23) (S)-Hydroxyhexanoyl-CoA <=> 3-Oxohexanoyl-CoA. (S)-Hydroxyhexanoyl-CoA + NAD+ <=> 3-Oxohexanoyl-CoA + NADH + H+ (R04748, EC 1.1.1.35). Catalysed by 3-hydroxyacyl-CoA dehydrogenase: NE1528.
(24) 3-Oxohexanoyl-CoA <=> Butanoyl-CoA + Acetyl-CoA. Acetyl-CoA + Butanoyl-CoA <=> CoA + 3-Oxohexanoyl-CoA (R01177, EC 2.3.1.16, 2.3.1.9). Catalysed by acetyl-CoA C-acetyltransferase: bktB (NE2262); acetyl-CoA acyltransferase: NE1527.
(25) Butanoyl-CoA <=> Crotonoyl-CoA. Butanoyl-CoA + FAD <=> FADH2 + Crotonoyl-CoA (R01175, EC 1.3.8.7, 1.3.99.-). Catalysed by acyl-CoA dehydrogenase: fadE1; acyl-CoA dehydrogenase: NE1548.
(26) Crotonoyl-CoA <=> (S)-3-Hydroxybutanoyl-CoA. Reaction R03026. No gene is listed for this step.
(27) (S)-3-Hydroxybutanoyl-CoA <=> Acetoacetyl-CoA. (S)-3-Hydroxybutanoyl-CoA + NAD+ <=> Acetoacetyl-CoA + NADH + H+ (R01975, EC 1.1.1.35). Catalysed by 3-hydroxyacyl-CoA dehydrogenase: NE1528.
(28) Acetoacetyl-CoA <=> Acetyl-CoA. 2 Acetyl-CoA <=> CoA + Acetoacetyl-CoA (R00238, EC 2.3.1.16, 2.3.1.9). Catalysed by acetyl-CoA C-acetyltransferase: bktB; acetyl-CoA acyltransferase: NE1527.

Methionine biosynthesis, aspartate => homoserine => methionine (module M00017, partly present)
(1) L-Aspartate <=> 4-Phospho-L-aspartate. Reaction R00480 (lysC), as in step 1 of module M00016.
(2) 4-Phospho-L-aspartate <=> L-Aspartate 4-semialdehyde. Reaction R02291 (asd), as in step 2 of module M00016.
(3) L-Aspartate 4-semialdehyde <=> L-Homoserine. Reaction R01773 (NE2369), as in step 3 of module M00018. Alternatively: Reaction R01775 (NE2369), as in step 3 of module M00018.
(4) L-Homoserine <=> O-Succinyl-L-homoserine. Succinyl-CoA + L-Homoserine <=> CoA + O-Succinyl-L-homoserine (R01777, EC 2.3.1.46). Catalysed by homoserine O-acetyltransferase/O-succinyltransferase: metX (NE2186).
(5) O-Succinyl-L-homoserine <=> L-Cystathionine. Reaction R03260. No gene is listed for this step.
(6) From the product of step 3: L-Homoserine <=> O-Phospho-L-homoserine. Reaction R01771 (thrB), as in step 4 of module M00018.
(7) O-Phospho-L-homoserine <=> L-Cystathionine. Reaction R13363. No gene is listed for this step.
(8) L-Cystathionine <=> L-Homocysteine. L-Cystathionine + H2O <=> L-Homocysteine + Ammonia + Pyruvate (R01286, EC 4.4.1.13). Catalysed by cysteine-S-conjugate beta-lyase: PatB (NE2400).
(9) L-Homocysteine <=> L-Methionine. 5-Methyltetrahydrofolate + L-Homocysteine <=> Tetrahydrofolate + L-Methionine (R00946, EC 2.1.1.13). Catalysed by 5-methyltetrahydrofolate--homocysteine methyltransferase: metH (NE1623). Alternatively: 5-Methyltetrahydropteroyltri-L-glutamate + L-Homocysteine <=> Tetrahydropteroyltri-L-glutamate + L-Methionine (R04405, EC 2.1.1.14). Catalysed by 5-methyltetrahydropteroyltriglutamate--homocysteine methyltransferase: metE (NE1436).

Photorespiration (module M00532, partly present)
(1) D-Ribulose 1,5-bisphosphate <=> 2-Phosphoglycolate + 3-Phospho-D-glycerate. D-Ribulose 1,5-bisphosphate + Oxygen <=> 3-Phospho-D-glycerate + 2-Phosphoglycolate (R03140, EC 4.1.1.39). Catalysed by ribulose-bisphosphate carboxylase large chain: cbbL; ribulose-bisphosphate carboxylase small chain: cbbS.
(2) 2-Phosphoglycolate <=> Glycolate. 2-Phosphoglycolate + H2O <=> Glycolate + Orthophosphate (R01334, EC 3.1.3.18). Catalysed by phosphoglycolate phosphatase: cbbZ (NE2149).
(3) Glycolate + Oxygen <=> Glyoxylate + Hydrogen peroxide (R00475, EC 1.1.3.15). Catalysed by glycolate dehydrogenase FAD-linked subunit: glcD (NE0675); glycolate dehydrogenase FAD-binding subunit: glcE (NE0674); glycolate dehydrogenase iron-sulfur subunit: glcf (NE0673), NE1670.
(4) Hydrogen peroxide => Oxygen. 2 Hydrogen peroxide <=> Oxygen + 2 H2O (R00009, EC 1.11.1.6). Catalysed by catalase: katA (NE1886).
(5) From the product of step 3: Glyoxylate + L-Glutamate <=> 2-Oxoglutarate + Glycine. Glycine + 2-Oxoglutarate <=> Glyoxylate + L-Glutamate (R00372, EC 2.6.1.44). Catalysed by alanine-glyoxylate transaminase / serine-glyoxylate transaminase / serine-pyruvate transaminase: NE0034.
* Alternative to step 5: Glyoxylate <=> Glycine. L-Alanine + Glyoxylate <=> Pyruvate + Glycine (R00369, EC 2.6.1.44). Catalysed by alanine-glyoxylate transaminase / serine-glyoxylate transaminase / serine-pyruvate transaminase: NE0034.
(6) Glycine <=> L-Serine. Reaction R00945 (glyA), as in step 1 of module M00346.
(7) L-Serine + Glyoxylate <=> Hydroxypyruvate + Glycine. Reaction R00588 (NE0034), as in step 2 of module M00346.
(8) Hydroxypyruvate <=> D-Glycerate. Reaction R01388 (hprA), as in step 3 of module M00346.
(9) D-Glycerate <=> 3-Phospho-D-glycerate. Reaction R01514. No gene is listed for this step.
(10) From the product of step 7: Glycine <=> Ammonia. Reaction R01221 (NE0609, NE0610, NE0774, NE2157, lpdA3, gcvT, gcvH1), as in step 4 of module M00621.

Riboflavin biosynthesis, plants and bacteria, GTP => riboflavin/FMN/FAD (module M00125, partly present)
(1) GTP <=> 2,5-Diamino-6-(5-phospho-D-ribosylamino)pyrimidin-4(3H)-one. GTP + 4 H2O <=> Formate + 2,5-Diamino-6-(5-phospho-D-ribosylamino)pyrimidin-4(3H)-one + 2 Orthophosphate (R00425, EC 3.5.4.25). Catalysed by 3,4-dihydroxy 2-butanone 4-phosphate synthase / GTP cyclohydrolase II: ribAB (NE2556).
(2) 2,5-Diamino-6-(5-phospho-D-ribosylamino)pyrimidin-4(3H)-one <=> 5-Amino-6-(5'-phosphoribosylamino)uracil. 2,5-Diamino-6-(5-phospho-D-ribosylamino)pyrimidin-4(3H)-one + H2O <=> 5-Amino-6-(5'-phosphoribosylamino)uracil + Ammonia (R03459, EC 3.5.4.26). Catalysed by diaminohydroxyphosphoribosylaminopyrimidine deaminase / 5-amino-6-(5-phosphoribosylamino)uracil reductase: ribD (NE0793).
(3) 5-Amino-6-(5'-phosphoribosylamino)uracil <=> 5-Amino-6-(5'-phospho-D-ribitylamino)uracil. 5-Amino-6-(5'-phospho-D-ribitylamino)uracil + NADP+ <=> 5-Amino-6-(5'-phosphoribosylamino)uracil + NADPH + H+ (R03458, EC 1.1.1.193). Catalysed by diaminohydroxyphosphoribosylaminopyrimidine deaminase / 5-amino-6-(5-phosphoribosylamino)uracil reductase: ribD.
(4) 5-Amino-6-(5'-phospho-D-ribitylamino)uracil <=> 5-Amino-6-(1-D-ribitylamino)uracil. Reaction R07280. No gene is listed for this step.
(5) New starting compound: D-Ribulose 5-phosphate <=> L-3,4-Dihydroxybutan-2-one 4-phosphate. D-Ribulose 5-phosphate <=> L-3,4-Dihydroxybutan-2-one 4-phosphate + Formate (R07281, EC 4.1.99.12). Catalysed by 3,4-dihydroxy 2-butanone 4-phosphate synthase / GTP cyclohydrolase II: ribAB.
(6) 5-Amino-6-(1-D-ribitylamino)uracil + L-3,4-Dihydroxybutan-2-one 4-phosphate <=> 6,7-Dimethyl-8-(D-ribityl)lumazine. 5-Amino-6-(1-D-ribitylamino)uracil + L-3,4-Dihydroxybutan-2-one 4-phosphate <=> 6,7-Dimethyl-8-(D-ribityl)lumazine + 2 H2O + Orthophosphate (R04457, EC 2.5.1.78). Catalysed by 6,7-dimethyl-8-ribityllumazine synthase: ribH (NE2557).
(7) 6,7-Dimethyl-8-(D-ribityl)lumazine <=> Riboflavin. 2 6,7-Dimethyl-8-(D-ribityl)lumazine <=> Riboflavin + 5-Amino-6-(1-D-ribitylamino)uracil (R00066, EC 2.5.1.9). Catalysed by riboflavin synthase: NE2555.
(8) Riboflavin <=> FMN. ATP + Riboflavin <=> ADP + FMN (R00549, EC 2.7.1.26). Catalysed by riboflavin kinase / FMN adenylyltransferase: ribF (NE1150).
(9) FMN <=> FAD. ATP + FMN <=> Diphosphate + FAD (R00161, EC 2.7.7.2). Catalysed by riboflavin kinase / FMN adenylyltransferase: ribF.
